Citrate cycle (TCA cycle) in Limosilactobacillus fermentum
Subsystem of Lactobacillus fermentum NB-22 (Tjmoutinho/Lactobacillus), a genome-scale metabolic model of Limosilactobacillus fermentum. It holds 3 reactions and 3 genes.
The model file names no subsystems; reactions are grouped by the subsystem or pathway that their identifiers have in BiGG, VMH, KEGG or MetaCyc, so a group may be only a fragment of its pathway.

- L-Malate <-> H2O + Fumarate in the cytosol. (S)-malate hydro-lyase (fumarate-forming) (EC 4.2.1.2), encoded by 1408443_._3_._peg_._1101.
- NADP + Isocitrate <-> NADPH + H+ + Oxalosuccinate in the cytosol. Isocitrate:NADP+ oxidoreductase (decarboxylating) (EC 1.1.1.42), encoded by 1408443_._3_._peg_._1256 or 1408443_._3_._peg_._1257.
- H+ + Oxalosuccinate -> CO2 + 2-Oxoglutarate in the cytosol. oxalosuccinate carboxy-lyase (2-oxoglutarate-forming) (EC 1.1.1.42, 4.1.1.-), encoded by 1408443_._3_._peg_._1256 or 1408443_._3_._peg_._1257.

Genes: 1408443_._3_._peg_._1256, 1408443_._3_._peg_._1257, 1408443_._3_._peg_._1101